One subsystem of L_lactis_310 (DriesClose/Validation-PaRMMoSaHN), a genome-scale metabolic model of an organism or community that the file does not name: 36 reactions and 6 genes.

reaction | equation | compartment | EC | gene rule | PMID
(3R)-3-Hydroxybutanoyl-[acyl-carrier-protein] hydro-lyase | (R)-3-Hydroxybutanoyl-[acyl-carrier protein] => H2O + But-2-enoyl-[acyl-carrier protein] | cytosol | 4.2.1.59, 4.2.1.58, 4.2.1.60, 4.2.1.61 | MAHDIM_03190 or MAHDIM_04635 | -
3-hydroxyacyl-[acyl-carrier-protein] dehydratase (n-C4:0) | (R)-3-Hydroxyacyl-[acyl-carrier protein] <=> H2O + But-2-enoyl-[acyl-carrier protein] | cytosol | 4.2.1.59, 4.2.1.58, 4.2.1.60, 4.2.1.61 | MAHDIM_03190 or MAHDIM_04635 | -
(3R)-3-Hydroxybutanoyl-[acyl-carrier-protein] hydro-lyase | D-3-Hydroxyhexanoyl-[acp] <=> H2O + (2E)-Hexenoyl-[acp] | cytosol | 4.2.1.59, 4.2.1.58, 4.2.1.60, 4.2.1.61 | MAHDIM_03190 or MAHDIM_04390 or MAHDIM_04635 | -
Hexanoyl-[acyl-carrier protein]:oxoacyl- and enoyl-reducing and thioester-hydrolysing) | H+ + NADPH + (2E)-Hexenoyl-[acp] => NADP + Hexanoyl-ACP | cytosol | 1.3.1.10, 1.3.1.104, 1.3.1.39 | MAHDIM_03195 or MAHDIM_04390 | -
hexanoyl-[acyl-carrier protein]:malonyl-[acyl-carrier-protein] C-acyltransferase (decarboxylating) | H+ + Hexanoyl-ACP + Malonyl-acyl-carrierprotein- => CO2 + 3-oxooctanoyl-acp + ACP | cytosol | 2.3.1.180 | MAHDIM_04390 or MAHDIM_04605 or MAHDIM_04625 | -
(3R)-3-Hydroxypalmitoyl-[acyl-carrier-protein] hydro-lyase | R-3-hydroxypalmitoyl-acyl-carrierprotein- <=> H2O + (2E)-Hexadecenoyl-[acp] | cytosol | 4.2.1.59, 4.2.1.58, 4.2.1.60, 4.2.1.61 | MAHDIM_03190 or MAHDIM_04390 or MAHDIM_04635 | -
trans hexadecenoyl-[acp] reductase (NADPH, B-specific) | H+ + NADPH + (2E)-Hexadecenoyl-[acp] <=> NADP + Palmitoyl-ACP | cytosol | 1.3.1.10, 1.3.1.104, 1.3.1.39 | MAHDIM_03195 | -
3-oxoacyl-[acyl-carrier-protein] synthase (n-C18:0) | H+ + Malonyl-acyl-carrierprotein- + Palmitoyl-ACP => CO2 + ACP + 3-Oxooctadecanoyl-[acyl-carrier protein] | cytosol | 2.3.1.179, 2.3.1.41 | MAHDIM_04625 | -
(3R)-3-Hydroxybutanoyl-[acyl-carrier-protein] hydro-lyase | (R)-3-Hydroxydecanoyl-[acyl-carrier protein] <=> H2O + (2E)-Decenoyl-[acp] | cytosol | 4.2.1.59, 4.2.1.58, 4.2.1.60, 4.2.1.61 | MAHDIM_03190 or MAHDIM_04390 or MAHDIM_04635 | -
(3R)-3-Hydroxybutanoyl-[acyl-carrier-protein] hydro-lyase | (R)-3-Hydroxyoctanoyl-[acyl-carrier protein] => H2O + (2E)-Octenoyl-[acp] | cytosol | 4.2.1.59, 4.2.1.58, 4.2.1.60, 4.2.1.61 | MAHDIM_03190 or MAHDIM_04390 or MAHDIM_04635 | -
Octanoyl-[acyl-carrier protein]:malonyl-CoA C-acyltransferase(decarboxylating, oxoacyl- and enoyl-reducing and thioester-hydrolysing) | H+ + NADPH + (2E)-Octenoyl-[acp] => NADP + Octanoyl-ACP | cytosol | 1.3.1.10, 1.3.1.104, 1.3.1.39 | MAHDIM_03195 or MAHDIM_04390 | -
Octanoyl-[acyl-carrier protein]:malonyl-[acyl-carrier-protein] C-acyltransferase (decarboxylating) | H+ + Octanoyl-ACP + Malonyl-acyl-carrierprotein- => CO2 + 3-oxodecanoyl-acp + ACP | cytosol | 2.3.1.180 | MAHDIM_04390 or MAHDIM_04605 or MAHDIM_04625 | -
(3R)-3-Hydroxypalmitoyl-[acyl-carrier-protein] hydro-lyase | HMA <=> H2O + (2E)-Tetradecenoyl-[acp] | cytosol | 4.2.1.59, 4.2.1.58, 4.2.1.60, 4.2.1.61 | MAHDIM_03190 or MAHDIM_04390 or MAHDIM_04635 | -
Tetradecanoyl-[acyl-carrier protein]:malonyl-[acyl-carrier-protein] C-acyltransferase (decarboxylating) | H+ + Myristoyl-ACP + Malonyl-acyl-carrierprotein- => CO2 + 3-oxohexadecanoyl-acp + ACP | cytosol | 2.3.1.180 | MAHDIM_04390 or MAHDIM_04605 or MAHDIM_04625 | -
butyryl-[acyl-carrier protein]:malonyl-[acyl-carrier-protein] C-acyltransferase (decarboxylating) | H+ + Butyryl-ACP + Malonyl-acyl-carrierprotein- => CO2 + 3-Oxohexanoyl-[acp] + ACP | cytosol | 2.3.1.180 | MAHDIM_04390 or MAHDIM_04605 or MAHDIM_04625 | -
Decanoyl-[acyl-carrier protein]:malonyl-[acyl-carrier-protein] C-acyltransferase (decarboxylating) | H+ + Decanoyl-ACP + Malonyl-acyl-carrierprotein- => CO2 + 3-oxododecanoyl-acp + ACP | cytosol | 2.3.1.180 | MAHDIM_04390 or MAHDIM_04605 or MAHDIM_04625 | -
Dodecanoyl-[acyl-carrier protein]: malonyl-CoA C-acyltransferase(decarboxylating, oxoacyl- and enoyl-reducing and thioester-hydrolysing) | H+ + NADPH + (2E)-Dodecenoyl-[acp] => NADP + Dodecanoyl-ACP | cytosol | 1.3.1.10, 1.3.1.104, 1.3.1.39 | MAHDIM_03195 or MAHDIM_04390 | -
dodecanoyl-[acyl-carrier-protein]:malonyl-[acyl-carrier-protein] C-acyltransferase (decarboxylating) | H+ + Dodecanoyl-ACP + Malonyl-acyl-carrierprotein- => CO2 + 3-oxotetradecanoyl-acp + ACP | cytosol | 2.3.1.180 | MAHDIM_04390 or MAHDIM_04605 or MAHDIM_04625 | -
Acyl-[acyl-carrier protein]:NADP+ oxidoreductase (A-specific) | H+ + NADPH + trans-2,3-Dehydroacyl-[acyl-carrier protein] => NADP + Acyl-[acyl-carrier protein] | cytosol | 1.3.1.10, 1.3.1.104, 1.3.1.39 | MAHDIM_03195 | -
(3R)-3-Hydroxypalmitoyl-[acyl-carrier protein] hydro-lyase | R-3-hydroxypalmitoyl-acyl-carrierprotein- <=> H2O + 2-Hexadecenoyl-[acyl-carrier protein] | cytosol | 4.2.1.59, 4.2.1.58, 4.2.1.60, 4.2.1.61 | MAHDIM_03190 or MAHDIM_04635 | -
3-hydroxyacyl-[acyl-carrier-protein] dehydratase (n-C12:1) | (R)-3-hydroxy-cis-dodec-5-enoyl-[acyl-carrier protein] => H2O + trans-3-cis-5-dodecenoyl-[acyl-carrier protein] | cytosol | 4.2.1.59, 4.2.1.58, 4.2.1.60, 4.2.1.61 | MAHDIM_03190 or MAHDIM_04635 | -
3-hydroxyacyl-[acyl-carrier-protein] dehydratase (n-C14:1) | (R)-3-hydroxy-cis-myristol-7-eoyl-[acyl-carrier protein] => H2O + trans-3-cis-7-myristoleoyl-[acyl-carrier protein] | cytosol | 4.2.1.59, 4.2.1.58, 4.2.1.60, 4.2.1.61 | MAHDIM_03190 or MAHDIM_04635 | -
3-hydroxyacyl-[acyl-carrier-protein] dehydratase (n-C16:1) | (R)-3-hydroxy-cis-palm-9-eoyl-[acyl-carrier protein] => H2O + trans-3-cis-9-palmitoleoyl-[acyl-carrier protein] | cytosol | 4.2.1.59, 4.2.1.58, 4.2.1.60, 4.2.1.61 | MAHDIM_03190 or MAHDIM_04635 | -
3-hydroxyacyl-[acyl-carrier-protein] dehydratase (n-C18:0) | R-3-Hydroxyoctadecanoyl-acyl-carrierprotein- => H2O + trans-octadec-2-enoyl-[acyl-carrier protein] | cytosol | 4.2.1.59, 4.2.1.58, 4.2.1.60, 4.2.1.61 | MAHDIM_03190 or MAHDIM_04635 | -
3-hydroxyacyl-[acyl-carrier-protein] dehydratase (n-C18:1) | (R)-3-hydroxy-cis-vacc-11-enoyl-[acyl-carrier protein] => H2O + trans-3-cis-11-vacceoyl-[acyl-carrier protein] | cytosol | 4.2.1.59, 4.2.1.58, 4.2.1.60, 4.2.1.61 | MAHDIM_03190 or MAHDIM_04635 | -
3-oxoacyl-[acyl-carrier-protein] synthase (n-C12:1) | H+ + Malonyl-acyl-carrierprotein- + cis-dec-3-enoyl-[acyl-carrier protein] => CO2 + ACP + 3-oxo-cis-dodec-5-enoyl-[acyl-carrier protein] | cytosol | 2.3.1.179, 2.3.1.41 | MAHDIM_04625 | -
3-oxoacyl-[acyl-carrier-protein] synthase (n-C14:1) | H+ + Malonyl-acyl-carrierprotein- + cis-dodec-5-enoyl-[acyl-carrier protein] => CO2 + ACP + 3-oxo-cis-myristol-7-eoyl-[acyl-carrier protein] | cytosol | 2.3.1.179, 2.3.1.41 | MAHDIM_04625 | -
3-oxoacyl-[acyl-carrier-protein] synthase (n-C16:1) | H+ + Malonyl-acyl-carrierprotein- + Tetradecenoyl-ACP => CO2 + ACP + 3-oxo-cis-palm-9-eoyl-[acyl-carrier protein] | cytosol | 2.3.1.179, 2.3.1.41 | MAHDIM_04625 | -
3-oxoacyl-[acyl-carrier-protein] synthase (n-C18:1) | H+ + Malonyl-acyl-carrierprotein- + Hexadecenoyl-ACP => CO2 + ACP + 3-oxo-cis-vacc-11-enoyl-[acyl-carrier protein] | cytosol | 2.3.1.179, 2.3.1.41 | MAHDIM_04625 | -
b-ketoacyl synthetase (Iso-C14:0) | 12 H+ + 8 NADPH + 4 Malonyl-acyl-carrierprotein- + Iso-C6:0 ACP => 4 H2O + 4 CO2 + 8 NADP + 4 ACP + Iso-C14:0 ACP | cytosol | 2.3.1.179, 2.3.1.41 | MAHDIM_04625 | -
b-ketoacyl synthetase (Iso-C15:0) | 12 H+ + 8 NADPH + 4 Malonyl-acyl-carrierprotein- + Iso-C7:0 ACP => 4 H2O + 4 CO2 + 8 NADP + 4 ACP + iso-C15:0 ACP | cytosol | 2.3.1.179, 2.3.1.41 | MAHDIM_04625 | -
b-ketoacyl synthetase (C15:0) | 15 H+ + 10 NADPH + 5 Malonyl-acyl-carrierprotein- + Fatty Acid (n-C5:0 ACP) => 5 H2O + 5 CO2 + 10 NADP + 5 ACP + pentadecanoyl-ACP (n-C15:0ACP) | cytosol | 2.3.1.179, 2.3.1.41 | MAHDIM_04625 | -
b-ketoacyl synthetase (Iso-C16:0) | 15 H+ + 10 NADPH + 5 Malonyl-acyl-carrierprotein- + Iso-C6:0 ACP => 5 H2O + 5 CO2 + 10 NADP + 5 ACP + Iso-C16:0 ACP | cytosol | 2.3.1.179, 2.3.1.41 | MAHDIM_04625 | -
b-ketoacyl synthetase (C17:0) | 18 H+ + 12 NADPH + 6 Malonyl-acyl-carrierprotein- + Fatty Acid (n-C5:0 ACP) => 6 H2O + 6 CO2 + 12 NADP + 6 ACP + heptadecanoyl-ACP (n-C17:0ACP) | cytosol | 2.3.1.179, 2.3.1.41 | MAHDIM_04625 | -
MALONYL-ACPDECARBOX-RXN | H+ + Malonyl-acyl-carrierprotein- => CO2 + Acetyl-ACP | cytosol | 2.3.1.179, 2.3.1.41 | MAHDIM_04625 | -
Acyl-[acyl-carrier-protein]:malonyl-[acyl-carrier-protein] C-acyltransferase (decarboxylating) | H+ + Malonyl-acyl-carrierprotein- + Acetyl-ACP => CO2 + Acetoacetyl-ACP + ACP | cytosol | 2.3.1.180 | MAHDIM_04390 or MAHDIM_04605 or MAHDIM_04625 | -

Subsystem: octanoyl-[acyl-carrier protein] biosynthesis (mitochondria, yeast)